A KEGG organism pathway
Organism: Limnohabitans sp. YIMB22184 (Prokaryotes > Bacteria > Betaproteobacteria > Limnohabitans)
The steps and any description are KEGG's general ones. This genome's genes are matched to them by orthology.
Only part of this genome's gene assignments is listed here.

## Reactions
* L-Tyrosine <=> 3-(4-Hydroxyphenyl)pyruvate. L-Tyrosine + 2-Oxoglutarate <=> 3-(4-Hydroxyphenyl)pyruvate + L-Glutamate (R00734, EC 2.6.1.9). Catalysed by histidinol-phosphate aminotransferase: hisC (ACHEXL_01575).

The pathway described above: Novobiocin biosynthesis - Limnohabitans sp. YIMB22184
KEGG pathway liy00401
Class: Metabolism > Biosynthesis of other secondary metabolites
